# Phosphatidylcholine Biosynthesis PC(20:1(11Z)/22:6(4Z,7Z,10Z,13Z,16Z,19Z)) (SMP0070294, PW071310)

Organism: Mus musculus
Category: Metabolic

## Summary
Phosphatidylcholines (PC) are a class of phospholipids that incorporate a phosphocholine headgroup into a diacylglycerol backbone. They are the most abundant phospholipid in eukaryotic cell membranes and has both structural and signalling roles. In eukaryotes, there exist two phosphatidylcholine biosynthesis pathways: the Kennedy pathway and the methylation pathway. The Kennedy pathway begins with the direct phosphorylation of free choline into phosphocholine followed by conversion into CDP-choline and subsequently phosphatidylcholine. It is the major synthesis route in animals. The methylation pathway involves the 3 successive methylations of phosphatidylethanolamine to form phosphatidylcholine. The first reaction of the Kennedy pathway involves the cytosol-localized enzyme choline/ethanolamine kinase catalyzing the conversion of choline into phosphocholine. Second, choline-phosphate cytidylyltransferase, localized to the endoplasmic reticulum membrane, catalyzes the conversion of phosphocholine to CDP-choline. Last, choline/ethanolaminephosphotransferase catalyzes phosphatidylcholine biosynthesis from CDP-choline. It requires either magnesium or manganese ions as cofactors. A parallel Kennedy pathway forms phosphatidylethanolamine from ethanolamine - the only difference being a different enzyme, ethanolamine-phosphate cytidylyltransferase, catalyzing the second step. Phosphatidylethanolamine is also synthesized from phosphatidylserine in the mitochondrial membrane by phosphatidylserine decarboxylase. Phosphatidylethanolamine funnels into the methylation pathway in which phosphatidylethanolamine N-methyltransferase (PEMT) then catalyzes three sequential N-methylation steps to convert phosphatidylethanolamine to phosphatidylcholine. PEMT uses S-adenosyl-L-methionine as a methyl donor.

## Reactions and transport
1. Ethanolamine + Adenosine triphosphate => Adenosine diphosphate + Hydrogen Ion + O-Phosphoethanolamine; enzyme: Choline kinase alpha (Chka); EC 2.7.1.82
2. Cytidine triphosphate + O-Phosphoethanolamine => CDP-Ethanolamine + Pyrophosphate; enzyme: Ethanolamine-phosphate cytidylyltransferase (Pcyt2); EC 2.7.7.14
3. CDP-Ethanolamine + DG(20:1(11Z)/22:6(4Z,7Z,10Z,13Z,16Z,19Z)/0:0) => Cytidine monophosphate + PE(20:1(11Z)/22:6(4Z,7Z,10Z,13Z,16Z,19Z)); enzyme: Choline/ethanolaminephosphotransferase 1 (Cept1)
4. Transport: PE(20:1(11Z)/22:6(4Z,7Z,10Z,13Z,16Z,19Z)) [Endoplasmic Reticulum Membrane] => PE(20:1(11Z)/22:6(4Z,7Z,10Z,13Z,16Z,19Z)) [Mitochondrial membrane]
5. Transport: PE(20:1(11Z)/22:6(4Z,7Z,10Z,13Z,16Z,19Z)) [Mitochondrial Inner Membrane] => PE(20:1(11Z)/22:6(4Z,7Z,10Z,13Z,16Z,19Z)) [Mitochondrial membrane]
6. PE(20:1(11Z)/22:6(4Z,7Z,10Z,13Z,16Z,19Z)) + S-Adenosylmethionine => S-Adenosylhomocysteine + PE-NMe(20:1(11Z)/22:6(4Z,7Z,10Z,13Z,16Z,19Z)); enzyme: Phosphatidylethanolamine N-methyltransferase (Pemt)
7. PE-NMe(20:1(11Z)/22:6(4Z,7Z,10Z,13Z,16Z,19Z)) + S-Adenosylmethionine => S-Adenosylhomocysteine + PE-NMe2(20:1(11Z)/22:6(4Z,7Z,10Z,13Z,16Z,19Z)); enzyme: Phosphatidylethanolamine N-methyltransferase (Pemt); EC 2.1.1.71
8. PE-NMe2(20:1(11Z)/22:6(4Z,7Z,10Z,13Z,16Z,19Z)) + S-Adenosylmethionine => S-Adenosylhomocysteine + PC(20:1(11Z)/22:6(4Z,7Z,10Z,13Z,16Z,19Z)); enzyme: Phosphatidylethanolamine N-methyltransferase (Pemt); EC 2.1.1.71
9. Transport: PC(20:1(11Z)/22:6(4Z,7Z,10Z,13Z,16Z,19Z)) [Endoplasmic Reticulum Membrane] => PC(20:1(11Z)/22:6(4Z,7Z,10Z,13Z,16Z,19Z)) [Mitochondrial membrane]
10. Choline + Adenosine triphosphate => Adenosine diphosphate + Phosphorylcholine; enzyme: Choline kinase alpha (Chka)
11. Cytidine triphosphate + Phosphorylcholine => CDP-Choline + Pyrophosphate; enzyme: Choline-phosphate cytidylyltransferase A (Pcyt1a); EC 2.7.7.15
12. DG(20:1(11Z)/22:6(4Z,7Z,10Z,13Z,16Z,19Z)/0:0) + CDP-Choline => Cytidine monophosphate + PC(20:1(11Z)/22:6(4Z,7Z,10Z,13Z,16Z,19Z)) + Hydrogen Ion; enzyme: Choline/ethanolaminephosphotransferase 1 (Cept1)
13. PS(20:1(11Z)/22:6(4Z,7Z,10Z,13Z,16Z,19Z)) => PE(20:1(11Z)/22:6(4Z,7Z,10Z,13Z,16Z,19Z)) + Carbon dioxide; enzyme: Phosphatidylserine decarboxylase proenzyme, mitochondrial (Pisd)

## Proteins
Choline-phosphate cytidylyltransferase A (Pcyt1a, P49586); Ethanolamine-phosphate cytidylyltransferase (Pcyt2, Q922E4); Choline kinase alpha (Chka, O54804); Choline/ethanolaminephosphotransferase 1 (Cept1, Q8BGS7); Phosphatidylethanolamine N-methyltransferase (Pemt, Q61907); Phosphatidylserine decarboxylase proenzyme, mitochondrial (Pisd, Q8BSF4)

## Metabolites
Adenosine diphosphate; Adenosine triphosphate; CDP-Choline; CDP-Ethanolamine; Carbon dioxide; Choline; Cytidine monophosphate; Cytidine triphosphate; DG(20:1(11Z)/22:6(4Z,7Z,10Z,13Z,16Z,19Z)/0:0); Ethanolamine; Hydrogen Ion; O-Phosphoethanolamine; PC(20:1(11Z)/22:6(4Z,7Z,10Z,13Z,16Z,19Z)); PE(20:1(11Z)/22:6(4Z,7Z,10Z,13Z,16Z,19Z)); PE-NMe(20:1(11Z)/22:6(4Z,7Z,10Z,13Z,16Z,19Z)); PE-NMe2(20:1(11Z)/22:6(4Z,7Z,10Z,13Z,16Z,19Z)); PS(20:1(11Z)/22:6(4Z,7Z,10Z,13Z,16Z,19Z)); Phosphorylcholine; Pyrophosphate; S-Adenosylhomocysteine; S-Adenosylmethionine